# Cardiolipin Biosynthesis CL(a-13:0/i-16:0/a-17:0/i-24:0) (SMP0046615, PW047521)

Organism: Homo sapiens
Category: Disease

## Description
Cardiolipin (CL) is an important component of the inner mitochondrial membrane where it constitutes about 20% of the total lipid composition. It is essential for the optimal function of numerous enzymes that are involved in mitochondrial energy metabolism. (Wikipedia) Cardiolipin biosynthesis occurs mainly in the mitochondria, but there also exists an alternative synthesis route for CDP-diacylglycerol that takes place in the endoplasmic reticulum. This second route may supplement this pathway. All membrane-localized enzymes are coloured dark green in the image. First, dihydroxyacetone phosphate (or glycerone phosphate) from glycolysis is used by the cytosolic enzyme glycerol-3-phosphate dehydrogenase [NAD(+)] to synthesize sn-glycerol 3-phosphate. Second, the mitochondrial outer membrane enzyme glycerol-3-phosphate acyltransferase esterifies an acyl-group to the sn-1 position of sn-glycerol 3-phosphate to form 1-acyl-sn-glycerol 3-phosphate (lysophosphatidic acid or LPA). Third, the enzyme 1-acyl-sn-glycerol-3-phosphate acyltransferase converts LPA into phosphatidic acid (PA or 1,2-diacyl-sn-glycerol 3-phosphate) by esterifying an acyl-group to the sn-2 position of the glycerol backbone. PA is then transferred to the inner mitochondrial membrane to continue cardiolipin synthesis. Fourth, magnesium-dependent phosphatidate cytidylyltransferase catalyzes the conversion of PA into CDP-diacylglycerol. Fifth, CDP-diacylglycerol--glycerol-3-phosphate 3-phosphatidyltransferase synthesizes phosphatidylglycerophosphate (PGP). Sixth, phosphatidylglycerophosphatase and protein-tyrosine phosphatase dephosphorylates PGP to form phosphatidylglycerol (PG). Last, cardiolipin synthase catalyzes the synthesis of cardiolipin by transferring a phosphatidyl group from a second CDP-diacylglycerol to PG. It requires a divalent metal cation cofactor. Newly synthesized cardiolipins undergo remodeling, a process carried out by the enzyme tafazzin. A mutated tafazzin gene disrupts this post-synthetic remodeling and causes Barth syndrome (BTHS), an X-linked human disease (PMID: 16973164). BTHS patients seem to lack acyl specificity and consequently, many potential cardiolipin species can exist (PMID: 16226238).

## Proteins
Phosphatidate cytidylyltransferase 2 (CDS2, O95674); Cardiolipin synthase (CRLS1, Q9UJA2); CDP-diacylglycerol--glycerol-3-phosphate 3-phosphatidyltransferase, mitochondrial (PGS1, Q32NB8); Glycerol-3-phosphate acyltransferase 1, mitochondrial (GPAM, Q9HCL2); Glycerol-3-phosphate dehydrogenase [NAD(+)], cytoplasmic (GPD1, P21695); Phosphatidylglycerophosphatase and protein-tyrosine phosphatase 1 (PTPMT1, Q8WUK0); 1-acyl-sn-glycerol-3-phosphate acyltransferase epsilon (AGPAT5, Q9NUQ2)

## Metabolites
Anteisotridecanoyl-CoA; CDP-DG(a-13:0/i-16:0); CDP-DG(a-17:0/i-24:0); CL(a-13:0/i-16:0/a-17:0/i-24:0); Coenzyme A; Cytidine monophosphate; Cytidine triphosphate; Dihydroxyacetone phosphate; Glycerol 3-phosphate; Hydrogen Ion; Isohexadecanoyl-CoA; LPA(a-13:0/0:0); NAD; NADH; PA(a-13:0/i-16:0); PG(a-13:0/i-16:0); PGP(a-13:0/i-16:0); Phosphate; Pyrophosphate; Water

## Steps
1. NADH + Dihydroxyacetone phosphate + Hydrogen Ion => NAD + Glycerol 3-phosphate; catalyst: Glycerol-3-phosphate dehydrogenase [NAD(+)], cytoplasmic (GPD1)
2. Anteisotridecanoyl-CoA + Glycerol 3-phosphate => Coenzyme A + LPA(a-13:0/0:0); catalyst: Glycerol-3-phosphate acyltransferase 1, mitochondrial (GPAM)
3. Isohexadecanoyl-CoA + LPA(a-13:0/0:0) => Coenzyme A + PA(a-13:0/i-16:0); catalyst: 1-acyl-sn-glycerol-3-phosphate acyltransferase epsilon (AGPAT5)
4. Cytidine triphosphate + PA(a-13:0/i-16:0) => CDP-DG(a-13:0/i-16:0) + Pyrophosphate; catalyst: Phosphatidate cytidylyltransferase 2 (CDS2); EC 2.7.7.41
5. CDP-DG(a-13:0/i-16:0) + Glycerol 3-phosphate => Cytidine monophosphate + PGP(a-13:0/i-16:0); catalyst: CDP-diacylglycerol--glycerol-3-phosphate 3-phosphatidyltransferase, mitochondrial (PGS1); EC 2.7.8.5
6. Water + PGP(a-13:0/i-16:0) => Phosphate + PG(a-13:0/i-16:0); catalyst: Phosphatidylglycerophosphatase and protein-tyrosine phosphatase 1 (PTPMT1)
7. CDP-DG(a-17:0/i-24:0) + PG(a-13:0/i-16:0) => CL(a-13:0/i-16:0/a-17:0/i-24:0) + Cytidine monophosphate; catalyst: Cardiolipin synthase (CRLS1)

## Linked pathways
Glycolysis via Dihydroxyacetone phosphate

## References
PMID 16678169, PMID 21173190, PMID 22409430, PMID 18238778, PMID 16460752, PMID 24549054, PMID 7772607, PMID 14702039, PMID 17974005